Pentose and glucuronate interconversions in Truepera radiovictrix (strain DSM 17093 / CIP 108686 / LMG 22925 / RQ-24)
Subsystem of Path2Models BMID000000140672, a genome-scale metabolic model of Truepera radiovictrix (strain DSM 17093 / CIP 108686 / LMG 22925 / RQ-24). It holds 17 reactions and 20 genes.
The model assigns no subsystems; reactions are grouped by the KEGG pathway of their KEGG reaction, so a group may be only a fragment of its pathway. Arrows are two-way because the pipeline did not curate directions.

- D-xylulose 5-phosphate(2-) <-> D-ribulose 5-phosphate(2-) in the intracellular. D-Ribulose-5-phosphate 3-epimerase (EC 5.1.3.1), encoded by Trad_1088 or MetaCyc_GH4M_1109_MONOMER.
- H(+) + D-ribulose 5-phosphate(2-) + ADP <-> ATP + D-Ribulose in the intracellular. ATP:D-ribulose 5-phosphotransferase (EC 2.7.1.16, 2.7.1.47), encoded by Trad_0162.
- L-arabinopyranose <-> L-Ribulose in the intracellular. L-Arabinose aldose-ketose-isomerase (EC 5.3.1.4), encoded by Trad_1489.
- H(+) + ADP + L-ribulose 5-phosphate(2-) <-> L-Ribulose + ATP in the intracellular. ATP:L-ribulose 5-phosphotransferase (EC 2.7.1.16), encoded by Trad_0162.
- D-xylulose 5-phosphate(2-) <-> L-ribulose 5-phosphate(2-) in the intracellular. L-ribulose-5-phosphate 4-epimerase (EC 5.1.3.4), encoded by Trad_1488 or MetaCyc_GH4M_1512_MONOMER.
- H(+) + D-xylulose 5-phosphate(2-) + ADP <-> ATP + D-Xylulose in the intracellular. ATP:D-xylulose 5-phosphotransferase (EC 2.7.1.17), encoded by Trad_0995 or Trad_0997.
- D-xylose <-> D-Xylulose in the intracellular. D-xylose aldose-ketose-isomerase (EC 5.3.1.5), encoded by Trad_2093.
- D-glucopyranuronate <-> D-fructuronate in the intracellular. D-glucuronate aldose-ketose-isomerase (EC 5.3.1.12), encoded by Trad_0657.
- D-Tagaturonate <-> alpha-D-galacturonate in the intracellular. D-Galacturonate aldose-ketose-isomerase (EC 5.3.1.12), encoded by Trad_0657.
- 2 5-dehydro-4-deoxy-D-glucuronate <-> 4-(4-deoxy-alpha-D-gluc-4-enuronosyl)-D-galacturonate in the intracellular. 4-(4-deoxy-alpha-D-galact-4-enuronosyl)-D-galacturonate lyase (EC 4.2.2.6), encoded by Trad_1840 or MetaCyc_GH4M_1866_MONOMER.
- ATP + L-Xylulose <-> ADP + L-Xylulose 1-phosphate in the intracellular. ATP:L-xylulose 1-phosphotransferase (EC 2.7.1.5), encoded by Trad_1713.
- H2O + NADP(+) + 2,5-dioxopentanoate <-> 2 H(+) + 2-oxoglutarate + NADPH in the intracellular. 2,5-dioxopentanoate:NADP+ 5-oxidoreductase (EC 1.2.1.-, 1.2.1.26, 1.2.1.3), encoded by Trad_0840 or Trad_1538 or Trad_2228.
- H(+) + diphosphate(3-) + UDP-D-glucose(2-) <-> H(+) + UTP (3-) + alpha-D-glucose 1-phosphate(2-) in the intracellular. UTP:alpha-D-glucose-1-phosphate uridylyltransferase (EC 2.7.7.9), encoded by MetaCyc_GH4M_927_MONOMER.
- H2O + UDP-D-glucose(2-) + 2 NAD(+) <-> 3 H(+) + 2 NADH(2-) + UDP-alpha-D-glucuronate(3-) in the intracellular. UDP-glucose:NAD+ 6-oxidoreductase (EC 1.1.1.22), encoded by Trad_2856 or MetaCyc_GH4M_2908_MONOMER.
- H(+) + NADH(2-) + 3-deoxy-D-glycero-hexo-2,5-diulosonate <-> 2-dehydro-3-deoxy-D-gluconate + NAD(+) in the intracellular. 2-Dehydro-3-deoxy-D-gluconate:NAD+ 5-oxidoreductase (EC 1.1.1.125, 1.1.1.127), encoded by Trad_2185.
- H2O + 2-dehydro-3-deoxy-D-gluconate <-> D-altronate in the intracellular. D-altronate hydro-lyase (2-dehydro-3-deoxy-D-gluconate-forming) (EC 4.2.1.7), no gene assigned.
- H2O + 2-dehydro-3-deoxy-D-gluconate <-> D-mannonate in the intracellular. D-mannonate hydro-lyase (EC 4.2.1.8), no gene assigned.